MEint11576_SEED_model (celawson87/reverseEcology): Fatty Acid Degradation
Organism: an organism or community that the file does not name
3 reactions and 4 genes.
The model file names no subsystems; reactions are grouped by the subsystem or pathway that their identifiers have in BiGG, VMH, KEGG or MetaCyc, so a group may be only a fragment of its pathway.

- (S)-3-Hydroxybutyryl-CoA + NAD ⇌ H+ + NADH + Acetoacetyl-CoA in the cytosol_0. (S)-3-Hydroxybutanoyl-CoA:NAD+ oxidoreductase (EC 1.1.1.35), encoded by unknown gene and kb|g.261658.CDS.735.
- 2 Acetyl-CoA ⇌ CoA + Acetoacetyl-CoA in the cytosol_0. Acetyl-CoA:acetyl-CoA C-acetyltransferase (EC 2.3.1.16), encoded by kb|g.261658.CDS.312 or kb|g.261658.CDS.312.
- (S)-3-Hydroxybutyryl-CoA ⇌ Crotonyl-CoA + H2O in the cytosol_0. (S)-3-Hydroxybutanoyl-CoA hydro-lyase (EC 4.2.1.17), encoded by kb|g.261658.CDS.19 or kb|g.261658.CDS.422.

Genes: kb|g.261658.CDS.735, kb|g.261658.CDS.19, kb|g.261658.CDS.422, kb|g.261658.CDS.312